Metabolic pathways - Thermus thermophilus JL-18 (part 2 of 6)
KEGG pathway ttl01100
Organism: Thermus thermophilus JL-18 (Prokaryotes > Bacteria > Deinococcota > Thermus)
The steps and any description are KEGG's general ones. This genome's genes are matched to them by orthology.

[UDP-MurNAc biosynthesis, Fru-6P => UDP-MurNAc (module M00995, complete in this genome)]
(4) N-Acetyl-alpha-D-glucosamine 1-phosphate <=> UDP-N-acetyl-alpha-D-glucosamine. UTP + N-Acetyl-alpha-D-glucosamine 1-phosphate <=> Diphosphate + UDP-N-acetyl-alpha-D-glucosamine (R00416, EC 2.7.7.23). Catalysed by bifunctional UDP-N-acetylglucosamine pyrophosphorylase / glucosamine-1-phosphate N-acetyltransferase: TtJL18_1695.
(5) UDP-N-acetyl-alpha-D-glucosamine <=> UDP-N-acetyl-3-(1-carboxyvinyl)-D-glucosamine. Phosphoenolpyruvate + UDP-N-acetyl-alpha-D-glucosamine <=> UDP-N-acetyl-3-(1-carboxyvinyl)-D-glucosamine + Orthophosphate (R00660, EC 2.5.1.7). Catalysed by UDP-N-acetylglucosamine 1-carboxyvinyltransferase: TtJL18_1852.
(6) UDP-N-acetyl-3-(1-carboxyvinyl)-D-glucosamine <=> UDP-N-acetylmuramate. UDP-N-acetylmuramate + NAD+ <=> UDP-N-acetyl-3-(1-carboxyvinyl)-D-glucosamine + NADH + H+ (R03191, EC 1.3.1.98). Catalysed by UDP-N-acetylmuramate dehydrogenase: TtJL18_0974. Alternatively: UDP-N-acetylmuramate + NADP+ <=> UDP-N-acetyl-3-(1-carboxyvinyl)-D-glucosamine + NADPH + H+ (R03192, EC 1.3.1.98). Catalysed by UDP-N-acetylmuramate dehydrogenase: TtJL18_0974.

[Tryptophan biosynthesis, chorismate => tryptophan (module M00023, complete in this genome)]
(1) Chorismate <=> Anthranilate. Chorismate + Ammonia <=> Anthranilate + Pyruvate + H2O (R00985, EC 4.1.3.27). Catalysed by anthranilate synthase component I: TtJL18_1942; anthranilate synthase component II: TtJL18_1941. Alternatively: Chorismate + L-Glutamine <=> Anthranilate + Pyruvate + L-Glutamate (R00986, EC 4.1.3.27). Catalysed by anthranilate synthase component I: TtJL18_1942; anthranilate synthase component II: TtJL18_1941.
(2) Anthranilate <=> N-(5-Phospho-D-ribosyl)anthranilate. N-(5-Phospho-D-ribosyl)anthranilate + Diphosphate <=> Anthranilate + 5-Phospho-alpha-D-ribose 1-diphosphate (R01073, EC 2.4.2.18). Catalysed by anthranilate phosphoribosyltransferase: TtJL18_1940.
(3) N-(5-Phospho-D-ribosyl)anthranilate <=> 1-(2-Carboxyphenylamino)-1-deoxy-D-ribulose 5-phosphate (R03509, EC 5.3.1.24). Catalysed by phosphoribosylanthranilate isomerase: TtJL18_1776; phosphoribosyl isomerase A: TtJL18_0893.
(4) 1-(2-Carboxyphenylamino)-1-deoxy-D-ribulose 5-phosphate <=> Indoleglycerol phosphate. 1-(2-Carboxyphenylamino)-1-deoxy-D-ribulose 5-phosphate <=> Indoleglycerol phosphate + CO2 + H2O (R03508, EC 4.1.1.48). Catalysed by indole-3-glycerol phosphate synthase: TtJL18_0894.
(5) Indoleglycerol phosphate <=> L-Tryptophan. L-Serine + Indoleglycerol phosphate <=> L-Tryptophan + D-Glyceraldehyde 3-phosphate + H2O (R02722, EC 4.2.1.20). Catalysed by tryptophan synthase alpha chain: TtJL18_0965; tryptophan synthase beta chain: TtJL18_0964.

[Glyoxylate cycle (module M00012, complete in this genome)]
(1) Acetyl-CoA + Oxaloacetate <=> Citrate. Reaction R00351 (TtJL18_0706), as in step 1 of module M00009.
(2) Citrate <=> cis-Aconitate. Reaction R01325 (TtJL18_1321), as in step 2 of module M00009.
(3) cis-Aconitate <=> Isocitrate. Reaction R01900 (TtJL18_1321), as in step 2 of module M00009.
(4) Isocitrate <=> Glyoxylate. Isocitrate <=> Succinate + Glyoxylate (R00479, EC 4.1.3.1). Catalysed by isocitrate/methylisocitrate lyase: TtJL18_1934.
(5) Acetyl-CoA + Glyoxylate <=> (S)-Malate. (S)-Malate + CoA <=> Acetyl-CoA + H2O + Glyoxylate (R00472, EC 2.3.3.9). Catalysed by malate synthase: TtJL18_1570.
(6) (S)-Malate <=> Oxaloacetate. Reaction R00342 (TtJL18_1540), as in step 10 of module M00009.

[Threonine biosynthesis, aspartate => homoserine => threonine (module M00018, complete in this genome)]
(1) L-Aspartate <=> 4-Phospho-L-aspartate. ATP + L-Aspartate <=> ADP + 4-Phospho-L-aspartate (R00480, EC 2.7.2.4). Catalysed by aspartate kinase: TtJL18_1542.
(2) 4-Phospho-L-aspartate <=> L-Aspartate 4-semialdehyde. L-Aspartate 4-semialdehyde + Orthophosphate + NADP+ <=> 4-Phospho-L-aspartate + NADPH + H+ (R02291, EC 1.2.1.11). Catalysed by aspartate-semialdehyde dehydrogenase: TtJL18_1530.
(3) L-Aspartate 4-semialdehyde <=> L-Homoserine. L-Homoserine + NAD+ <=> L-Aspartate 4-semialdehyde + NADH + H+ (R01773, EC 1.1.1.3). Catalysed by homoserine dehydrogenase: TtJL18_1589. Alternatively: L-Homoserine + NADP+ <=> L-Aspartate 4-semialdehyde + NADPH + H+ (R01775, EC 1.1.1.3). Catalysed by homoserine dehydrogenase: TtJL18_1589.
(4) L-Homoserine <=> O-Phospho-L-homoserine. ATP + L-Homoserine <=> ADP + O-Phospho-L-homoserine (R01771, EC 2.7.1.39). Catalysed by homoserine kinase: TtJL18_0654.
(5) O-Phospho-L-homoserine <=> L-Threonine. O-Phospho-L-homoserine + H2O <=> L-Threonine + Orthophosphate (R01466, EC 4.2.3.1). Catalysed by threonine synthase: TtJL18_1587.

[Lycopene biosynthesis, geranylgeranyl-PP => lycopene (module M00097, complete in this genome)]
(1) Geranylgeranyl diphosphate <=> Prephytoene diphosphate. 2 Geranylgeranyl diphosphate <=> Diphosphate + Prephytoene diphosphate (R02065, EC 2.5.1.32). Catalysed by 15-cis-phytoene synthase: TtJL18_2263.
(2) Prephytoene diphosphate <=> 15-cis-Phytoene. Prephytoene diphosphate <=> Diphosphate + 15-cis-Phytoene (R04218, EC 2.5.1.32). Catalysed by 15-cis-phytoene synthase: TtJL18_2263.
(3) 15-cis-Phytoene <=> 15,9'-dicis-Phytofluene. Reaction R09653. No gene is listed for this step.
(4) 15,9'-dicis-Phytofluene <=> 9,15,9'-tricis-zeta-Carotene. Reaction R09654. No gene is listed for this step.
(5) 9,15,9'-tricis-zeta-Carotene <=> 9,9'-dicis-zeta-Carotene. Reaction R09655. No gene is listed for this step.
(6) 9,9'-dicis-zeta-Carotene <=> 7,9,9'-tricis-Neurosporene. Reaction R09656. No gene is listed for this step.
(7) 7,9,9'-tricis-Neurosporene <=> 7,9,7',9'-tetracis-Lycopene. Reaction R09658. No gene is listed for this step.
(8) 7,9,7',9'-tetracis-Lycopene <=> Lycopene. Reaction R07512. No gene is listed for this step.
(9) From the product of step 2: 15-cis-Phytoene <=> all-trans-Phytofluene. 15-cis-Phytoene + Acceptor <=> all-trans-Phytofluene + Reduced acceptor (R09692, EC 1.3.99.28, 1.3.99.29, 1.3.99.31). Catalysed by phytoene desaturase: TtJL18_2272.
(10) all-trans-Phytofluene <=> all-trans-zeta-Carotene. all-trans-Phytofluene + Acceptor <=> all-trans-zeta-Carotene + Reduced acceptor (R04787, EC 1.3.99.28, 1.3.99.29, 1.3.99.31). Catalysed by phytoene desaturase: TtJL18_2272.
(11) all-trans-zeta-Carotene <=> all-trans-Neurosporene. all-trans-zeta-Carotene + Reduced acceptor + Oxygen <=> all-trans-Neurosporene + 2 H2O + Acceptor (R04798, EC 1.3.99.26, 1.3.99.28, 1.3.99.31). Catalysed by phytoene desaturase: TtJL18_2272.
(12) all-trans-Neurosporene <=> Lycopene. all-trans-Neurosporene + Reduced acceptor + Oxygen <=> Lycopene + Acceptor + 2 H2O (R04800, EC 1.3.99.26, 1.3.99.31). Catalysed by phytoene desaturase: TtJL18_2272.

[Menaquinone biosynthesis, futalosine pathway (module M00930, complete in this genome)]
(1) Chorismate <=> 3-[(1-Carboxyvinyl)oxy]benzoate. Chorismate <=> 3-[(1-Carboxyvinyl)oxy]benzoate + H2O (R10666, EC 4.2.1.151). Catalysed by chorismate dehydratase: TtJL18_1248.
(2) 3-[(1-Carboxyvinyl)oxy]benzoate <=> 6-Amino-6-deoxyfutalosine. S-Adenosyl-L-methionine + 3-[(1-Carboxyvinyl)oxy]benzoate + H2O <=> 6-Amino-6-deoxyfutalosine + L-Methionine + HCO3- (R10667, EC 2.5.1.120). Catalysed by aminodeoxyfutalosine synthase: TtJL18_1247.
(3) 6-Amino-6-deoxyfutalosine <=> Futalosine. 6-Amino-6-deoxyfutalosine + H2O <=> Futalosine + Ammonia (R10695, EC 3.5.4.40). Catalysed by aminodeoxyfutalosine deaminase: TtJL18_1175.
(4) Futalosine <=> Dehypoxanthine futalosine. Futalosine + H2O <=> Dehypoxanthine futalosine + Hypoxanthine (R08587, EC 3.2.2.26). Catalysed by futalosine hydrolase: TtJL18_1519.
(5) Dehypoxanthine futalosine <=> Cyclic dehypoxanthine futalosine. Dehypoxanthine futalosine + S-Adenosyl-L-methionine <=> Cyclic dehypoxanthine futalosine + 5'-Deoxyadenosine + L-Methionine (R08588, EC 1.21.98.1). Catalysed by cyclic dehypoxanthinyl futalosine synthase: TtJL18_0967.
(6) Cyclic dehypoxanthine futalosine <=> 1,4-Dihydroxy-6-naphthoate. Cyclic dehypoxanthine futalosine <=> 1,4-Dihydroxy-6-naphthoate + Glycerone (R08589, EC 4.1.99.29). Catalysed by 5,8-dihydroxy-2-naphthoate synthase: TtJL18_0475.

[Lysine biosynthesis, mediated by LysW, 2-aminoadipate => lysine (module M00031, complete in this genome)]
(1) L-2-Aminoadipate <=> LysW-gamma-L-alpha-aminoadipate. L-2-Aminoadipate + alpha-Aminoadipate carrier protein LysW + ATP <=> LysW-gamma-L-alpha-aminoadipate + ADP + Orthophosphate (R09775, EC 6.3.2.43). Catalysed by [lysine-biosynthesis-protein LysW]---L-2-aminoadipate ligase: TtJL18_1989.
(2) LysW-gamma-L-alpha-aminoadipate <=> LysW-gamma-L-alpha-aminoadipyl 6-phosphate. LysW-gamma-L-alpha-aminoadipate + ATP <=> LysW-gamma-L-alpha-aminoadipyl 6-phosphate + ADP (R09776, EC 2.7.2.17). Catalysed by [amino group carrier protein]-L-2-aminoadipate/L-glutamate 6-kinase: TtJL18_1987.
(3) LysW-gamma-L-alpha-aminoadipyl 6-phosphate <=> LysW-gamma-L-alpha-aminoadipate 6-semialdehyde. LysW-gamma-L-alpha-aminoadipyl 6-phosphate + NADPH + H+ <=> LysW-gamma-L-alpha-aminoadipate 6-semialdehyde + NADP+ + Orthophosphate (R09777, EC 1.2.1.103). Catalysed by [amino group carrier protein]-6-phospho-L-2-aminoadipate/5-phospho-L-glutamate reductase: TtJL18_1988.
(4) LysW-gamma-L-alpha-aminoadipate 6-semialdehyde <=> LysW-gamma-L-lysine. LysW-gamma-L-alpha-aminoadipate 6-semialdehyde + L-Glutamate <=> LysW-gamma-L-lysine + 2-Oxoglutarate (R09778, EC 2.6.1.118). Catalysed by [amino-group carrier protein]-gamma-(L-lysyl/L-ornithyl)-L-glutamate aminotransferase: TtJL18_0289.
(5) LysW-gamma-L-lysine <=> L-Lysine. LysW-gamma-L-lysine + H2O <=> L-Lysine + alpha-Aminoadipate carrier protein LysW (R09779, EC 3.5.1.130). Catalysed by [amino group carrier protein]-lysine/ornithine hydrolase: TtJL18_0288.

[Guanine ribonucleotide biosynthesis, IMP => GDP,GTP (module M00050, complete in this genome)]
(1) IMP <=> Xanthosine 5'-phosphate. IMP + NAD+ + H2O <=> Xanthosine 5'-phosphate + NADH + H+ (R01130, EC 1.1.1.205). Catalysed by IMP dehydrogenase: TtJL18_1648.
(2) Xanthosine 5'-phosphate <=> GMP. ATP + Xanthosine 5'-phosphate + Ammonia <=> AMP + Diphosphate + GMP (R01230, EC 6.3.5.2). Catalysed by GMP synthase (glutamine-hydrolysing): TtJL18_0491. Alternatively: ATP + Xanthosine 5'-phosphate + L-Glutamine + H2O <=> AMP + Diphosphate + GMP + L-Glutamate (R01231, EC 6.3.5.2). Catalysed by GMP synthase (glutamine-hydrolysing): TtJL18_0491.
(3) GMP <=> GDP. ATP + GMP <=> ADP + GDP (R00332, EC 2.7.4.8). Catalysed by guanylate kinase: TtJL18_0481.
(4) GDP <=> GTP. ATP + GDP <=> ADP + GTP (R00330, EC 2.7.4.6). Catalysed by nucleoside-diphosphate kinase: TtJL18_0225.

[Pyrimidine ribonucleotide biosynthesis, UMP => UDP/UTP,CDP/CTP (module M00052, complete in this genome)]
(1) UMP <=> UDP. ATP + UMP <=> ADP + UDP (R00158, EC 2.7.4.22). Catalysed by uridylate kinase: TtJL18_1188.
(2) UDP <=> UTP. ATP + UDP <=> ADP + UTP (R00156, EC 2.7.4.6). Catalysed by nucleoside-diphosphate kinase: TtJL18_0225.
(3) UTP <=> CTP. ATP + UTP + Ammonia <=> ADP + Orthophosphate + CTP (R00571, EC 6.3.4.2). Catalysed by CTP synthase: TtJL18_0581. Alternatively: ATP + UTP + L-Glutamine + H2O <=> ADP + Orthophosphate + CTP + L-Glutamate (R00573, EC 6.3.4.2). Catalysed by CTP synthase: TtJL18_0581.
(4) CTP <=> CDP. ATP + CDP <=> ADP + CTP (R00570, EC 2.7.4.6). Catalysed by nucleoside-diphosphate kinase: TtJL18_0225.

[Lysine biosynthesis, 2-oxoglutarate => 2-oxoadipate (module M00433, complete in this genome)]
(1) 2-Oxoglutarate + Acetyl-CoA <=> (R)-2-Hydroxybutane-1,2,4-tricarboxylate. Acetyl-CoA + H2O + 2-Oxoglutarate <=> (R)-2-Hydroxybutane-1,2,4-tricarboxylate + CoA (R00271, EC 2.3.3.14). Catalysed by homocitrate synthase: TtJL18_1996.
(2) (R)-2-Hydroxybutane-1,2,4-tricarboxylate <=> (Z)-But-1-ene-1,2,4-tricarboxylate. (R)-2-Hydroxybutane-1,2,4-tricarboxylate <=> (Z)-But-1-ene-1,2,4-tricarboxylate + H2O (R03444, EC 4.2.1.114). Catalysed by methanogen homoaconitase large subunit: TtJL18_1993; methanogen homoaconitase small subunit: TtJL18_1992.
(3) (Z)-But-1-ene-1,2,4-tricarboxylate <=> Homoisocitrate. Homoisocitrate <=> (Z)-But-1-ene-1,2,4-tricarboxylate + H2O (R04371, EC 4.2.1.114). Catalysed by methanogen homoaconitase large subunit: TtJL18_1993; methanogen homoaconitase small subunit: TtJL18_1992.
* Alternative to steps 2-3: (R)-2-Hydroxybutane-1,2,4-tricarboxylate <=> Homoisocitrate (R09720, EC 4.2.1.114). Catalysed by methanogen homoaconitase large subunit: TtJL18_1993; methanogen homoaconitase small subunit: TtJL18_1992.
(4) Homoisocitrate <=> 2-Oxoadipate. Homoisocitrate + NAD+ <=> 2-Oxoadipate + CO2 + NADH + H+ (R01934, EC 1.1.1.87). Catalysed by homoisocitrate dehydrogenase: TtJL18_0670.

[NAD biosynthesis, aspartate => quinolinate => NAD (module M00115, complete in this genome)]
(1) L-Aspartate <=> Iminoaspartate. L-Aspartate + Oxygen <=> Iminoaspartate + Hydrogen peroxide (R00481, EC 1.4.3.16). Catalysed by L-aspartate oxidase: TtJL18_1066.
(2) Iminoaspartate <=> Quinolinate. Quinolinate + 2 H2O + Orthophosphate <=> Iminoaspartate + Glycerone phosphate (R04292, EC 2.5.1.72). Catalysed by quinolinate synthase: TtJL18_1065.
(3) Quinolinate <=> Nicotinate D-ribonucleotide. Nicotinate D-ribonucleotide + Diphosphate + CO2 <=> Quinolinate + 5-Phospho-alpha-D-ribose 1-diphosphate (R03348, EC 2.4.2.19). Catalysed by nicotinate-nucleotide pyrophosphorylase (carboxylating): TtJL18_1062.
(4) Nicotinate D-ribonucleotide <=> Deamino-NAD+. ATP + Nicotinate D-ribonucleotide <=> Diphosphate + Deamino-NAD+ (R03005, EC 2.7.7.18). Catalysed by nicotinate-nucleotide adenylyltransferase: TtJL18_0264.
(5) Deamino-NAD+ <=> NAD+. ATP + Deamino-NAD+ + Ammonia <=> AMP + Diphosphate + NAD+ (R00189, EC 6.3.1.5). Catalysed by NAD+ synthase: TtJL18_1984.

[Pentose phosphate pathway, non-oxidative phase, fructose-6P => ribose-5P (module M00007, complete in this genome)]
(1) D-Fructose 6-phosphate + D-Glyceraldehyde 3-phosphate <=> D-Erythrose 4-phosphate + D-Xylulose 5-phosphate (R01067, EC 2.2.1.1). Catalysed by transketolase: TtJL18_1811.
(2) D-Erythrose 4-phosphate + D-Fructose 6-phosphate <=> Sedoheptulose 7-phosphate + D-Glyceraldehyde 3-phosphate. Sedoheptulose 7-phosphate + D-Glyceraldehyde 3-phosphate <=> D-Erythrose 4-phosphate + D-Fructose 6-phosphate (R08575, EC 2.2.1.2). Catalysed by transaldolase: TtJL18_0994.
(3) Sedoheptulose 7-phosphate + D-Glyceraldehyde 3-phosphate <=> D-Ribose 5-phosphate + D-Xylulose 5-phosphate (R01641, EC 2.2.1.1). Catalysed by transketolase: TtJL18_1811.
(4) D-Xylulose 5-phosphate <=> D-Ribulose 5-phosphate. D-Ribulose 5-phosphate <=> D-Xylulose 5-phosphate (R01529, EC 5.1.3.1). Catalysed by ribulose-phosphate 3-epimerase: TtJL18_1809.
(5) D-Ribulose 5-phosphate <=> D-Ribose 5-phosphate. D-Ribose 5-phosphate <=> D-Ribulose 5-phosphate (R01056, EC 5.3.1.6). Catalysed by ribose 5-phosphate isomerase A: TtJL18_0751.

[Coenzyme A biosynthesis, pantothenate => CoA (module M00120, complete in this genome)]
(1) Pantothenate <=> D-4'-Phosphopantothenate. ATP + Pantothenate <=> ADP + D-4'-Phosphopantothenate (R03018, EC 2.7.1.33). Catalysed by type III pantothenate kinase: TtJL18_0676.
(2) D-4'-Phosphopantothenate <=> (R)-4'-Phosphopantothenoyl-L-cysteine. CTP + D-4'-Phosphopantothenate + L-Cysteine <=> CMP + Diphosphate + (R)-4'-Phosphopantothenoyl-L-cysteine (R04231, EC 6.3.2.5). Catalysed by phosphopantothenoylcysteine decarboxylase / phosphopantothenate---cysteine ligase: TtJL18_0483.
(3) (R)-4'-Phosphopantothenoyl-L-cysteine <=> Pantetheine 4'-phosphate. (R)-4'-Phosphopantothenoyl-L-cysteine <=> Pantetheine 4'-phosphate + CO2 (R03269, EC 4.1.1.36). Catalysed by phosphopantothenoylcysteine decarboxylase / phosphopantothenate---cysteine ligase: TtJL18_0483.
(4) Pantetheine 4'-phosphate <=> Dephospho-CoA. ATP + Pantetheine 4'-phosphate <=> Diphosphate + Dephospho-CoA (R03035, EC 2.7.7.3). Catalysed by pantetheine-phosphate adenylyltransferase: TtJL18_1130.
(5) Dephospho-CoA <=> CoA. ATP + Dephospho-CoA <=> ADP + CoA (R00130, EC 2.7.1.24). Catalysed by dephospho-CoA kinase: TtJL18_1134.

[Molybdenum cofactor biosynthesis, GTP => molybdenum cofactor (module M00880, complete in this genome)]
(1) GTP <=> (8S)-3',8-Cyclo-7,8-dihydroguanosine 5'-triphosphate. GTP + S-Adenosyl-L-methionine + Reduced acceptor <=> (8S)-3',8-Cyclo-7,8-dihydroguanosine 5'-triphosphate + 5'-Deoxyadenosine + L-Methionine + Acceptor (R09394, EC 4.1.99.22). Catalysed by GTP 3',8-cyclase: TtJL18_1714.
(2) (8S)-3',8-Cyclo-7,8-dihydroguanosine 5'-triphosphate <=> Precursor Z. (8S)-3',8-Cyclo-7,8-dihydroguanosine 5'-triphosphate + H2O <=> Precursor Z + Diphosphate (R11372, EC 4.6.1.17). Catalysed by cyclic pyranopterin monophosphate synthase: TtJL18_1885.
(3) Precursor Z <=> Molybdopterin. Precursor Z + 2 Thiocarboxy-[sulfur-carrier protein] <=> Molybdopterin + 2 Sulfur-carrier protein (R09395, EC 2.8.1.12). Catalysed by MoaE-MoaD fusion protein: TtJL18_1758.
(4) Molybdopterin <=> Adenylated molybdopterin. ATP + Molybdopterin <=> Diphosphate + Adenylated molybdopterin (R09726, EC 2.7.7.75). Catalysed by molybdopterin adenylyltransferase: TtJL18_0040.
(5) Adenylated molybdopterin <=> Molybdoenzyme molybdenum cofactor. Adenylated molybdopterin + Molybdate <=> Molybdoenzyme molybdenum cofactor + AMP + H2O (R09735, EC 2.10.1.1). Catalysed by molybdopterin molybdotransferase: TtJL18_1814.

[Adenine ribonucleotide biosynthesis, IMP => ADP,ATP (module M00049, complete in this genome)]
(1) IMP <=> N6-(1,2-Dicarboxyethyl)-AMP. GTP + IMP + L-Aspartate <=> GDP + Orthophosphate + N6-(1,2-Dicarboxyethyl)-AMP (R01135, EC 6.3.4.4). Catalysed by adenylosuccinate synthase: TtJL18_0181.
(2) N6-(1,2-Dicarboxyethyl)-AMP <=> AMP. N6-(1,2-Dicarboxyethyl)-AMP <=> Fumarate + AMP (R01083, EC 4.3.2.2). Catalysed by adenylosuccinate lyase: TtJL18_0530.
(3) AMP <=> ADP. ATP + AMP <=> 2 ADP (R00127, EC 2.7.4.3). Catalysed by adenylate kinase: TtJL18_0374.
(4) ADP <=> ATP. ATP + NDP <=> ADP + Nucleoside triphosphate (R00331, EC 2.7.4.6). Catalysed by nucleoside-diphosphate kinase: TtJL18_0225.

[Polyamine biosynthesis, arginine => agmatine => putrescine => spermidine (module M00133, complete in this genome)]
(1) L-Arginine <=> Agmatine. L-Arginine <=> Agmatine + CO2 (R00566, EC 4.1.1.19). Catalysed by arginine decarboxylase: TtJL18_0405.
(2) Agmatine <=> Putrescine. Agmatine + H2O <=> Putrescine + Urea (R01157, EC 3.5.3.11). Catalysed by agmatinase: TtJL18_0931.
(3) New starting compound: S-Adenosyl-L-methionine <=> S-Adenosylmethioninamine. S-Adenosyl-L-methionine + H+ <=> S-Adenosylmethioninamine + CO2 (R00178, EC 4.1.1.50). Catalysed by S-adenosylmethionine decarboxylase: TtJL18_0590, TtJL18_1223.
(4) S-Adenosylmethioninamine + Putrescine <=> Spermidine. S-Adenosylmethioninamine + Putrescine <=> 5'-Methylthioadenosine + Spermidine (R01920, EC 2.5.1.16). Catalysed by spermidine synthase: TtJL18_1224.

[Glycine cleavage system (module M00621, complete in this genome)]
(1) Glycine + Lipoylprotein <=> [Protein]-S8-aminomethyldihydrolipoyllysine + CO2 (R03425, EC 1.4.4.2). Catalysed by glycine cleavage system P protein (glycine dehydrogenase) subunit 1: TtJL18_1551; glycine cleavage system P protein (glycine dehydrogenase) subunit 2: TtJL18_1550.
(2) [Protein]-S8-aminomethyldihydrolipoyllysine + Tetrahydrofolate <=> Dihydrolipoylprotein + 5,10-Methylenetetrahydrofolate + Ammonia (R04125, EC 2.1.2.10). Catalysed by glycine cleavage system T protein (aminomethyltransferase): TtJL18_1553.
(3) Dihydrolipoylprotein <=> Lipoylprotein. Dihydrolipoylprotein + NAD+ <=> Lipoylprotein + NADH + H+ (R03815, EC 1.8.1.4). Catalysed by dihydrolipoyl dehydrogenase: TtJL18_0102, TtJL18_0169.
(4) From the substrate of step 2: Glycine + Tetrahydrofolate <=> Ammonia + 5,10-Methylenetetrahydrofolate. Glycine + Tetrahydrofolate + NAD+ <=> 5,10-Methylenetetrahydrofolate + Ammonia + CO2 + NADH + H+ (R01221, EC 1.4.1.27). Catalysed by glycine cleavage system P protein (glycine dehydrogenase) subunit 1: TtJL18_1551; glycine cleavage system P protein (glycine dehydrogenase) subunit 2: TtJL18_1550; dihydrolipoyl dehydrogenase: TtJL18_0102, TtJL18_0169; glycine cleavage system T protein (aminomethyltransferase): TtJL18_1553; glycine cleavage system H protein: TtJL18_1552.

[Leucine biosynthesis, 2-oxoisovalerate => 2-oxoisocaproate (module M00432, complete in this genome)]
(1) 3-Methyl-2-oxobutanoic acid + Acetyl-CoA <=> alpha-Isopropylmalate. alpha-Isopropylmalate + CoA <=> Acetyl-CoA + 3-Methyl-2-oxobutanoic acid + H2O (R01213, EC 2.3.3.13). Catalysed by 2-isopropylmalate synthase: TtJL18_0841, TtJL18_0843.
(2) alpha-Isopropylmalate => (2R,3S)-3-Isopropylmalate. alpha-Isopropylmalate <=> 2-Isopropylmaleate + H2O (R03968, EC 4.2.1.33). Catalysed by 3-isopropylmalate/(R)-2-methylmalate dehydratase large subunit: TtJL18_0819; 3-isopropylmalate/(R)-2-methylmalate dehydratase small subunit: TtJL18_0818. Then: (2R,3S)-3-Isopropylmalate <=> 2-Isopropylmaleate + H2O (R04001, EC 4.2.1.33). Catalysed by 3-isopropylmalate/(R)-2-methylmalate dehydratase large subunit: TtJL18_0819; 3-isopropylmalate/(R)-2-methylmalate dehydratase small subunit: TtJL18_0818.
(3) (2R,3S)-3-Isopropylmalate <=> 4-Methyl-2-oxopentanoate. (2R,3S)-3-Isopropylmalate + NAD+ <=> (2S)-2-Isopropyl-3-oxosuccinate + NADH + H+ (R04426, EC 1.1.1.85). Catalysed by 3-isopropylmalate dehydrogenase: TtJL18_0817. Then: 4-Methyl-2-oxopentanoate + CO2 <=> (2S)-2-Isopropyl-3-oxosuccinate (R01652). Non-enzymatic.

[Fatty acid biosynthesis, initiation (module M00082, complete in this genome)]
(1) Acetyl-CoA <=> Malonyl-CoA. ATP + Acetyl-CoA + HCO3- <=> ADP + Orthophosphate + Malonyl-CoA (R00742, EC 6.4.1.2). Catalysed by acetyl-CoA carboxylase, biotin carboxylase subunit: TtJL18_0937; acetyl-CoA carboxylase carboxyl transferase subunit alpha: TtJL18_0277; acetyl-CoA carboxylase carboxyl transferase subunit beta: TtJL18_0276; acetyl-CoA carboxylase biotin carboxyl carrier protein: TtJL18_0936.
(2) Malonyl-CoA <=> Malonyl-[acyl-carrier protein]. Malonyl-CoA + Acyl-carrier protein <=> CoA + Malonyl-[acyl-carrier protein] (R01626, EC 2.3.1.39). Catalysed by [acyl-carrier-protein] S-malonyltransferase: TtJL18_1664.
(3) From the substrate of step 1: Acetyl-CoA <=> Acetyl-[acyl-carrier protein]. Reaction R01624. No gene is listed for this step.
(4) Acetyl-[acyl-carrier protein] + Malonyl-[acyl-carrier protein] <=> Acetoacetyl-[acp]. Reaction R04355 (TtJL18_1667), as in step 1 of module M00083.
* Alternative to steps 3-4: Acetyl-CoA + Malonyl-[acyl-carrier protein] <=> Acetoacetyl-[acp]. Acetyl-CoA + Malonyl-[acyl-carrier protein] <=> Acetoacetyl-[acp] + CoA + CO2 (R10707, EC 2.3.1.180). Catalysed by 3-oxoacyl-[acyl-carrier-protein] synthase III: TtJL18_1367, TtJL18_1663.

[Lipoic acid biosynthesis, plants and bacteria, octanoyl-ACP => dihydrolipoyl-E2/H (module M00881, complete in this genome)]
(1) Octanoyl-[acp] <=> [Lipoyl-carrier protein E2]-N6-octanoyl-L-lysine. Octanoyl-[acp] + Lipoyl-carrier protein E2 <=> [Lipoyl-carrier protein E2]-N6-octanoyl-L-lysine + Acyl-carrier protein (R12427, EC 2.3.1.181). Catalysed by lipoyl(octanoyl) transferase: TtJL18_0157.
(2) [Lipoyl-carrier protein E2]-N6-octanoyl-L-lysine <=> Enzyme N6-(dihydrolipoyl)lysine. [Lipoyl-carrier protein E2]-N6-octanoyl-L-lysine + [Fe-S] cluster scaffold protein carrying a [4Fe-4S]2+ cluster + 2 S-Adenosyl-L-methionine + 2 Reduced [2Fe-2S] ferredoxin + 8 H+ <=> Enzyme N6-(dihydrolipoyl)lysine + [Fe-S] cluster scaffold protein + 2 Hydrogen sulfide + 4 Fe2+ + 2 L-Methionine + 2 5'-Deoxyadenosine + 2 Oxidized [2Fe-2S] ferredoxin (R12423, EC 2.8.1.8). Catalysed by lipoyl synthase: TtJL18_0158.
(3) From the substrate of step 1: Octanoyl-[acp] <=> [Glycine cleavage system H]-N6-octanoyl-L-lysine. Octanoyl-[acp] + Glycine cleavage system H <=> [Glycine cleavage system H]-N6-octanoyl-L-lysine + Acyl-carrier protein (R12428, EC 2.3.1.181). Catalysed by lipoyl(octanoyl) transferase: TtJL18_0157.
(4) [Glycine cleavage system H]-N6-octanoyl-L-lysine <=> Dihydrolipoylprotein. [Glycine cleavage system H]-N6-octanoyl-L-lysine + [Fe-S] cluster scaffold protein carrying a [4Fe-4S]2+ cluster + 2 S-Adenosyl-L-methionine + 2 Reduced [2Fe-2S] ferredoxin + 8 H+ <=> Dihydrolipoylprotein + [Fe-S] cluster scaffold protein + 2 Hydrogen sulfide + 4 Fe2+ + 2 L-Methionine + 2 5'-Deoxyadenosine + 2 Oxidized [2Fe-2S] ferredoxin (R12424, EC 2.8.1.8). Catalysed by lipoyl synthase: TtJL18_0158.

[Zeaxanthin biosynthesis, lycopene => beta-carotene => zeaxanthin (module M01045, complete in this genome)]
(1) Lycopene <=> gamma-Carotene (R05341, EC 5.5.1.19). Catalysed by lycopene beta-cyclase: TtJL18_2267.
(2) gamma-Carotene <=> beta-Carotene (R03824, EC 5.5.1.19). Catalysed by lycopene beta-cyclase: TtJL18_2267.
(3) beta-Carotene => beta-Cryptoxanthin. beta-Carotene + 2 Reduced ferredoxin + H+ + Oxygen <=> beta-Cryptoxanthin + 2 Oxidized ferredoxin + H2O (R07558, EC 1.14.15.24). Catalysed by beta-carotene 3-hydroxylase: TtJL18_2266.
(4) beta-Cryptoxanthin => Zeaxanthin. beta-Cryptoxanthin + 2 Reduced ferredoxin + H+ + Oxygen <=> Zeaxanthin + 2 Oxidized ferredoxin + H2O (R07559, EC 1.14.15.24). Catalysed by beta-carotene 3-hydroxylase: TtJL18_2266.

[C10-C20 isoprenoid biosynthesis, bacteria (module M00364, complete in this genome)]
(1) Dimethylallyl diphosphate + Isopentenyl diphosphate <=> Geranyl diphosphate. Dimethylallyl diphosphate + Isopentenyl diphosphate <=> Diphosphate + Geranyl diphosphate (R01658, EC 2.5.1.1). Catalysed by geranylgeranyl diphosphate synthase, type II: TtJL18_1716.
(2) Geranyl diphosphate + Isopentenyl diphosphate <=> trans,trans-Farnesyl diphosphate. Geranyl diphosphate + Isopentenyl diphosphate <=> Diphosphate + trans,trans-Farnesyl diphosphate (R02003, EC 2.5.1.10). Catalysed by geranylgeranyl diphosphate synthase, type II: TtJL18_1716.
(3) trans,trans-Farnesyl diphosphate + Isopentenyl diphosphate <=> Geranylgeranyl diphosphate. trans,trans-Farnesyl diphosphate + Isopentenyl diphosphate <=> Diphosphate + Geranylgeranyl diphosphate (R02061, EC 2.5.1.29). Catalysed by geranylgeranyl diphosphate synthase, type II: TtJL18_1716.

[Proline biosynthesis, glutamate => proline (module M00015, complete in this genome)]
(1) L-Glutamate <=> L-Glutamyl 5-phosphate. ATP + L-Glutamate <=> ADP + L-Glutamyl 5-phosphate (R00239, EC 2.7.2.11). Catalysed by glutamate 5-kinase: TtJL18_2014.
(2) L-Glutamyl 5-phosphate <=> L-Glutamate 5-semialdehyde. L-Glutamate 5-semialdehyde + Orthophosphate + NADP+ <=> L-Glutamyl 5-phosphate + NADPH + H+ (R03313, EC 1.2.1.41). Catalysed by glutamate-5-semialdehyde dehydrogenase: TtJL18_2015.
(3) L-Glutamate 5-semialdehyde <=> (S)-1-Pyrroline-5-carboxylate. L-Glutamate 5-semialdehyde <=> (S)-1-Pyrroline-5-carboxylate + H2O (R03314). Non-enzymatic.
(4) (S)-1-Pyrroline-5-carboxylate <=> L-Proline. L-Proline + NADP+ <=> (S)-1-Pyrroline-5-carboxylate + NADPH + H+ (R01251, EC 1.5.1.2). Catalysed by pyrroline-5-carboxylate reductase: TtJL18_1195.

[Pyruvate oxidation, pyruvate => acetyl-CoA (module M00307, complete in this genome)]
(1) Pyruvate + Thiamin diphosphate => 2-(alpha-Hydroxyethyl)thiamine diphosphate. Pyruvate + Thiamin diphosphate <=> 2-(alpha-Hydroxyethyl)thiamine diphosphate + CO2 (R00014, EC 1.2.4.1, 2.2.1.6). Catalysed by pyruvate dehydrogenase E1 component subunit alpha: TtJL18_1121; pyruvate dehydrogenase E1 component subunit beta: TtJL18_1122; pyruvate dehydrogenase E1 component: TtJL18_0222; acetolactate synthase I/II/III large subunit: TtJL18_0838; acetolactate synthase I/III small subunit: TtJL18_0839.
(2) 2-(alpha-Hydroxyethyl)thiamine diphosphate + Enzyme N6-(lipoyl)lysine <=> [Dihydrolipoyllysine-residue acetyltransferase] S-acetyldihydrolipoyllysine + Thiamin diphosphate (R03270, EC 1.2.4.1). Catalysed by pyruvate dehydrogenase E1 component subunit alpha: TtJL18_1121; pyruvate dehydrogenase E1 component subunit beta: TtJL18_1122; pyruvate dehydrogenase E1 component: TtJL18_0222.
(3) [Dihydrolipoyllysine-residue acetyltransferase] S-acetyldihydrolipoyllysine => Acetyl-CoA + Enzyme N6-(dihydrolipoyl)lysine. Acetyl-CoA + Enzyme N6-(dihydrolipoyl)lysine <=> CoA + [Dihydrolipoyllysine-residue acetyltransferase] S-acetyldihydrolipoyllysine (R02569, EC 2.3.1.12). Catalysed by pyruvate dehydrogenase E2 component (dihydrolipoyllysine-residue acetyltransferase): TtJL18_0221.
* Alternative to steps 1-3: Pyruvate <=> Acetyl-CoA. Pyruvate + CoA + NAD+ <=> Acetyl-CoA + CO2 + NADH + H+ (R00209, EC 1.2.1.104). Catalysed by pyruvate dehydrogenase E1 component subunit alpha: TtJL18_1121; pyruvate dehydrogenase E1 component subunit beta: TtJL18_1122; pyruvate dehydrogenase E1 component: TtJL18_0222; dihydrolipoyl dehydrogenase: TtJL18_0102, TtJL18_0169; pyruvate dehydrogenase E2 component (dihydrolipoyllysine-residue acetyltransferase): TtJL18_0221. Alternatively: 2 Reduced ferredoxin + Acetyl-CoA + CO2 + 2 H+ <=> 2 Oxidized ferredoxin + Pyruvate + CoA (R01196, EC 1.2.7.11). Catalysed by 2-oxoglutarate/2-oxoacid ferredoxin oxidoreductase subunit alpha: TtJL18_2042; 2-oxoglutarate/2-oxoacid ferredoxin oxidoreductase subunit beta: TtJL18_2043.
(4) Enzyme N6-(dihydrolipoyl)lysine <=> Enzyme N6-(lipoyl)lysine. Reaction R07618 (TtJL18_0102, TtJL18_0169), as in step 6 of module M00009.

[Arginine biosynthesis, ornithine => arginine (module M00844, complete in this genome)]
(1) Carbamoyl phosphate + L-Ornithine <=> L-Citrulline. Carbamoyl phosphate + L-Ornithine <=> Orthophosphate + L-Citrulline (R01398, EC 2.1.3.3). Catalysed by ornithine carbamoyltransferase: TtJL18_0856.
(2) L-Citrulline + L-Aspartate <=> N-(L-Arginino)succinate. ATP + L-Citrulline + L-Aspartate <=> AMP + Diphosphate + N-(L-Arginino)succinate (R01954, EC 6.3.4.5). Catalysed by argininosuccinate synthase: TtJL18_0105.
(3) N-(L-Arginino)succinate <=> L-Arginine + Fumarate. N-(L-Arginino)succinate <=> Fumarate + L-Arginine (R01086, EC 4.3.2.1). Catalysed by argininosuccinate lyase: TtJL18_0106.

[Glycogen biosynthesis, glucose-1P => glycogen/starch (module M00854, complete in this genome)]
(1) D-Glucose 1-phosphate <=> UDP-glucose. Reaction R00289. No gene is listed for this step.
(2) UDP-glucose <=> Amylose. Reaction R00292. No gene is listed for this step.
(3) From the substrate of step 1: D-Glucose 1-phosphate <=> ADP-glucose. ATP + D-Glucose 1-phosphate <=> Diphosphate + ADP-glucose (R00948, EC 2.7.7.27). Catalysed by glucose-1-phosphate adenylyltransferase: TtJL18_1726.
(4) ADP-glucose <=> Amylose. ADP-glucose + Amylose <=> ADP + Amylose (R02421, EC 2.4.1.21). Catalysed by starch synthase: TtJL18_1722.
(5) Amylose <=> Starch (R02110, EC 2.4.1.18). Catalysed by 1,4-alpha-glucan branching enzyme: TtJL18_1986.

[UDP-Gal biosynthesis, Gal => UDP-Gal (module M00554, complete in this genome)]
(1) alpha-D-Galactose <=> alpha-D-Galactose 1-phosphate. ATP + alpha-D-Galactose <=> ADP + alpha-D-Galactose 1-phosphate (R01092, EC 2.7.1.6). Catalysed by galactokinase: TtJL18_1481.
(2) alpha-D-Galactose 1-phosphate <=> UDP-alpha-D-galactose. UDP-glucose + alpha-D-Galactose 1-phosphate <=> D-Glucose 1-phosphate + UDP-alpha-D-galactose (R00955, EC 2.7.7.12). Catalysed by UDPglucose--hexose-1-phosphate uridylyltransferase: TtJL18_2278.

[Proline degradation, proline => glutamate (module M00970, complete in this genome)]
(1) L-Proline <=> (S)-1-Pyrroline-5-carboxylate. L-Proline + Quinone <=> (S)-1-Pyrroline-5-carboxylate + Hydroquinone (R01253, EC 1.5.5.2). Catalysed by proline dehydrogenase: TtJL18_0466.
(2) (S)-1-Pyrroline-5-carboxylate <=> L-Glutamate 5-semialdehyde. L-Glutamate 5-semialdehyde <=> (S)-1-Pyrroline-5-carboxylate + H2O (R03314). Non-enzymatic.
(3) L-Glutamate 5-semialdehyde <=> L-Glutamate. L-Glutamate 5-semialdehyde + NADP+ + H2O <=> L-Glutamate + NADPH + H+ (R13148, EC 1.2.1.88). Catalysed by 1-pyrroline-5-carboxylate dehydrogenase: TtJL18_0467.

[UDP-Galf biosynthesis, UDP-Glc => UDP-Galf (module M01004, complete in this genome)]
(1) UDP-glucose <=> UDP-alpha-D-galactose (R00291, EC 5.1.3.2). Catalysed by UDP-glucose 4-epimerase: TtJL18_1485.
(2) UDP-alpha-D-galactose <=> UDP-alpha-D-galactofuranose (R00505, EC 5.4.99.9). Catalysed by UDP-galactopyranose mutase: TtJL18_1163, TtJL18_1422.

[beta-Oxidation (module M00087, partly present)]
(1) Palmitoyl-CoA <=> trans-Hexadec-2-enoyl-CoA. Palmitoyl-CoA + FAD <=> trans-Hexadec-2-enoyl-CoA + FADH2 (R01279, EC 1.3.8.7). Catalysed by acyl-CoA dehydrogenase: TtJL18_0913, TtJL18_2175.
(2) trans-Hexadec-2-enoyl-CoA <=> (S)-3-Hydroxyhexadecanoyl-CoA. Reaction R04738. No gene is listed for this step.
(3) (S)-3-Hydroxyhexadecanoyl-CoA <=> 3-Oxopalmitoyl-CoA. (S)-3-Hydroxyhexadecanoyl-CoA + NAD+ <=> 3-Oxopalmitoyl-CoA + NADH + H+ (R04737, EC 1.1.1.35). Catalysed by 3-hydroxyacyl-CoA dehydrogenase: TtJL18_1158.
(4) 3-Oxopalmitoyl-CoA <=> Tetradecanoyl-CoA + Acetyl-CoA. Tetradecanoyl-CoA + Acetyl-CoA <=> CoA + 3-Oxopalmitoyl-CoA (R03991, EC 2.3.1.16). Catalysed by acetyl-CoA acyltransferase: TtJL18_1157, TtJL18_1380.
(5) Tetradecanoyl-CoA <=> trans-Tetradec-2-enoyl-CoA. Tetradecanoyl-CoA + FAD <=> trans-Tetradec-2-enoyl-CoA + FADH2 (R03990, EC 1.3.8.7). Catalysed by acyl-CoA dehydrogenase: TtJL18_0913, TtJL18_2175.
(6) trans-Tetradec-2-enoyl-CoA <=> (S)-3-Hydroxytetradecanoyl-CoA. Reaction R04740. No gene is listed for this step.
(7) (S)-3-Hydroxytetradecanoyl-CoA <=> 3-Oxotetradecanoyl-CoA. (S)-3-Hydroxytetradecanoyl-CoA + NAD+ <=> 3-Oxotetradecanoyl-CoA + NADH (R04739, EC 1.1.1.35). Catalysed by 3-hydroxyacyl-CoA dehydrogenase: TtJL18_1158.
(8) 3-Oxotetradecanoyl-CoA <=> Lauroyl-CoA + Acetyl-CoA. Lauroyl-CoA + Acetyl-CoA <=> CoA + 3-Oxotetradecanoyl-CoA (R03858, EC 2.3.1.16). Catalysed by acetyl-CoA acyltransferase: TtJL18_1157, TtJL18_1380.
(9) Lauroyl-CoA <=> 2-trans-Dodecenoyl-CoA. Lauroyl-CoA + FAD <=> 2-trans-Dodecenoyl-CoA + FADH2 (R03857, EC 1.3.8.7). Catalysed by acyl-CoA dehydrogenase: TtJL18_0913, TtJL18_2175.
(10) 2-trans-Dodecenoyl-CoA <=> (S)-3-Hydroxydodecanoyl-CoA. Reaction R04170. No gene is listed for this step.
(11) (S)-3-Hydroxydodecanoyl-CoA <=> 3-Oxododecanoyl-CoA. (S)-3-Hydroxydodecanoyl-CoA + NAD+ <=> 3-Oxododecanoyl-CoA + NADH + H+ (R04741, EC 1.1.1.35). Catalysed by 3-hydroxyacyl-CoA dehydrogenase: TtJL18_1158.
(12) 3-Oxododecanoyl-CoA <=> Decanoyl-CoA + Acetyl-CoA. Decanoyl-CoA + Acetyl-CoA <=> CoA + 3-Oxododecanoyl-CoA (R04742, EC 2.3.1.16). Catalysed by acetyl-CoA acyltransferase: TtJL18_1157, TtJL18_1380.
(13) Decanoyl-CoA <=> trans-Dec-2-enoyl-CoA. Decanoyl-CoA + FAD <=> trans-Dec-2-enoyl-CoA + FADH2 (R04754, EC 1.3.8.7). Catalysed by acyl-CoA dehydrogenase: TtJL18_0913, TtJL18_2175.
(14) trans-Dec-2-enoyl-CoA <=> (S)-Hydroxydecanoyl-CoA. Reaction R04744. No gene is listed for this step.
(15) (S)-Hydroxydecanoyl-CoA <=> 3-Oxodecanoyl-CoA. (S)-Hydroxydecanoyl-CoA + NAD+ <=> 3-Oxodecanoyl-CoA + NADH + H+ (R04743, EC 1.1.1.35). Catalysed by 3-hydroxyacyl-CoA dehydrogenase: TtJL18_1158.
(16) 3-Oxodecanoyl-CoA <=> Octanoyl-CoA + Acetyl-CoA. Octanoyl-CoA + Acetyl-CoA <=> CoA + 3-Oxodecanoyl-CoA (R03778, EC 2.3.1.16). Catalysed by acetyl-CoA acyltransferase: TtJL18_1157, TtJL18_1380.
(17) Octanoyl-CoA <=> trans-Oct-2-enoyl-CoA. Octanoyl-CoA + FAD <=> trans-Oct-2-enoyl-CoA + FADH2 (R03777, EC 1.3.8.7). Catalysed by acyl-CoA dehydrogenase: TtJL18_0913, TtJL18_2175.
(18) trans-Oct-2-enoyl-CoA <=> (S)-3-Hydroxyoctanoyl-CoA. Reaction R04746. No gene is listed for this step.
(19) (S)-3-Hydroxyoctanoyl-CoA <=> 3-Oxooctanoyl-CoA. (S)-3-Hydroxyoctanoyl-CoA + NAD+ <=> 3-Oxooctanoyl-CoA + NADH + H+ (R04745, EC 1.1.1.35). Catalysed by 3-hydroxyacyl-CoA dehydrogenase: TtJL18_1158.
